One subsystem of Path2Models BMID000000141117, a genome-scale metabolic model of Xanthomonas campestris pv. campestris (strain B100): 24 reactions and 49 genes.
The model assigns no subsystems; reactions are grouped by the KEGG pathway of their KEGG reaction, so a group may be only a fragment of its pathway. Arrows are two-way because the pipeline did not curate directions.

- (6S)-5,6,7,8-tetrahydrofolate + N-formylmethionyl-tRNA(fMet) <-> 10-formyltetrahydrofolate(2-) + Met-tRNA(Met) in the intracellular. 10-Formyltetrahydrofolate:L-methionyl-tRNA N-formyltransferase (EC 2.1.2.9), encoded by xccb100_3929.
- H(+) + diphosphate(3-) + AMP + Met-tRNA(Met) <-> ATP + L-methionine zwitterion + tRNA(Met) in the intracellular. L-Methionine:tRNAMet ligase (AMP-forming) (EC 6.1.1.10), encoded by xccb100_2958 or MetaCyc_GHW4_3020_MONOMER.
- H(+) + ATP + L-cysteine zwitterion + tRNA(Cys) <-> diphosphate(3-) + AMP + L-cysteinyl-tRNA(Cys) in the intracellular. L-Cysteine:tRNA(Cys) ligase (AMP-forming) (EC 6.1.1.16), encoded by xccb100_1928 or MetaCyc_GHW4_1964_MONOMER.
- ATP + L-glutamate + tRNA(Glu) <-> diphosphate(3-) + AMP + L-glutamyl-tRNA(Glu) in the intracellular. L-glutamate:tRNA(Glu) ligase (AMP-forming) (EC 6.1.1.17, 6.1.1.24), encoded by xccb100_1475 or MetaCyc_GHW4_1501_MONOMER or MetaCyc_GHW4_1921_MONOMER.
- H2O + ATP + L-glutamine zwitterion + L-glutamyl-tRNA(Glu) <-> 2 H(+) + ADP + L-glutamate + Gln-tRNA(Gln) + phosphate in the intracellular. Glu-tRNA(Gln):L-glutamine amido-ligase(ADP-forming) (EC 6.3.5.7), encoded by xccb100_0317.
- H(+) + diphosphate(3-) + AMP + Gln-tRNA(Gln) <-> ATP + L-glutamine zwitterion + tRNA(Gln) in the intracellular. L-Glutamine:tRNA(Gln) ligase (AMP-forming) (EC 6.1.1.18), encoded by xccb100_3531 or MetaCyc_GHW4_3614_MONOMER.
- H2O + ATP + L-glutamine zwitterion + L-aspartyl-tRNA(Asn) <-> 2 H(+) + ADP + L-glutamate + Asn-tRNA(Asn) + phosphate in the intracellular. Asp-tRNA(Asn):L-glutamine amido-ligase (ADP-forming) (EC 6.3.5.6), encoded by xccb100_0317.
- H(+) + diphosphate(3-) + AMP + Asn-tRNA(Asn) <-> L-asparagine zwitterion + ATP + tRNA(Asn) in the intracellular. L-Asparagine:tRNA(Asn) ligase (AMP-forming) (EC 6.1.1.22), encoded by xccb100_2699 or MetaCyc_GHW4_2759_MONOMER.
- H(+) + diphosphate(3-) + AMP + L-isoleucyl-tRNA(Ile) <-> L-isoleucine zwitterion + ATP + tRNA(Ile) in the intracellular. L-Isoleucine:tRNA(Ile) ligase (AMP-forming) (EC 6.1.1.5), encoded by xccb100_3183 or MetaCyc_GHW4_3250_MONOMER.
- H(+) + diphosphate(3-) + AMP + L-histidyl-tRNA(His) <-> L-histidine zwitterion + ATP + tRNA(His) in the intracellular. L-Histidine:tRNA(His) ligase (AMP-forming) (EC 6.1.1.21), encoded by xccb100_2093 or MetaCyc_GHW4_2138_MONOMER.
- H(+) + diphosphate(3-) + AMP + L-phenylalanyl-tRNA(Phe) <-> ATP + tRNA(Phe) + L-phenylalanine in the intracellular. L-Phenylalanine:tRNA(Ala) ligase (AMP-forming) (EC 6.1.1.20), encoded by xccb100_1708 or xccb100_1709 or MetaCyc_GHW4_1738_MONOMER or MetaCyc_GHW4_1739_MONOMER.
- 2 H(+) + diphosphate(3-) + AMP + Arg-tRNA(Arg) <-> ATP + L-argininium(1+) + tRNA(Arg) in the intracellular. L-Arginine:tRNA(Arg) ligase (AMP-forming) (EC 6.1.1.19), encoded by xccb100_4045 or MetaCyc_GHW4_4138_MONOMER.
- H(+) + diphosphate(3-) + AMP + glycyl-tRNA(Gly) <-> glycine + ATP + tRNA(Gly) in the intracellular. glycine:tRNA(Gly) ligase (AMP-forming) (EC 6.1.1.14), encoded by xccb100_4289 or xccb100_4290 or MetaCyc_GHW4_4387_MONOMER or MetaCyc_GHW4_4388_MONOMER.
- ATP + L-aspartate(1-) + tRNA(Asp) <-> diphosphate(3-) + AMP + L-aspartyl-tRNA(Asn) in the intracellular. L-Aspartate:tRNA(Asp) ligase (AMP-forming) (EC 6.1.1.12, 6.1.1.23), encoded by xccb100_1166 or MetaCyc_GHW4_1190_MONOMER.
- H(+) + diphosphate(3-) + AMP + L-seryl-tRNA(Ser) <-> ATP + L-serine + tRNA(Ser) in the intracellular. L-Serine:tRNA(Ser) ligase (AMP-forming) (EC 6.1.1.11), encoded by xccb100_2666 or MetaCyc_GHW4_2726_MONOMER.
- H(+) + ATP + L-serine + tRNA(Sec) <-> diphosphate(3-) + AMP + L-seryl-tRNA(Sec) in the intracellular. L-serine:tRNASec ligase (AMP-forming) (EC 6.1.1.11), encoded by xccb100_2666 or MetaCyc_GHW4_2726_MONOMER.
- H(+) + diphosphate(3-) + AMP + L-valyl-tRNA(Val) <-> L-valine zwitterion + ATP + tRNA(Val) in the intracellular. L-Valine:tRNAVal ligase (AMP-forming) (EC 6.1.1.9), encoded by xccb100_3709 or MetaCyc_GHW4_3794_MONOMER.
- H(+) + diphosphate(3-) + AMP + Ala-tRNA(Ala) <-> ATP + L-alanine zwitterion + tRNA(Ala) in the intracellular. L-Alanine:tRNA(Ala) ligase (AMP-forming) (EC 6.1.1.7), encoded by xccb100_2535 or MetaCyc_GHW4_2593_MONOMER.
- H(+) + ATP + L-lysinium(1+) + MNXM95609 <-> diphosphate(3-) + AMP + L-lysyl-tRNA(Lys) in the intracellular. L-Lysine:tRNALys ligase (AMP-forming) (EC 6.1.1.6), encoded by xccb100_2141 or xccb100_2689 or MetaCyc_GHW4_2186_MONOMER or MetaCyc_GHW4_2749_MONOMER.
- H(+) + diphosphate(3-) + AMP + Leu-tRNA(Leu) <-> L-leucine zwitterion + ATP + tRNA(Leu) in the intracellular. L-Leucine:tRNA(Leu) ligase (AMP-forming) (EC 6.1.1.4), encoded by xccb100_1541 or MetaCyc_GHW4_1567_MONOMER.
- H(+) + diphosphate(3-) + AMP + L-threonyl-tRNA(Thr) <-> L-threonine zwitterion + ATP + tRNA(Thr) in the intracellular. L-Threonine:tRNA(Thr) ligase (AMP-forming) (EC 6.1.1.3), encoded by xccb100_1704 or MetaCyc_GHW4_1734_MONOMER.
- H(+) + diphosphate(3-) + AMP + L-tryptophyl-tRNA(Trp) <-> ATP + tRNA(Trp) + L-tryptophan zwitterion in the intracellular. L-Tryptophan -tRNA(Trp) ligase (AMP-forming) (EC 6.1.1.2), encoded by xccb100_4109 or MetaCyc_GHW4_4205_MONOMER.
- H(+) + diphosphate(3-) + AMP + L-tyrosyl-tRNA(Tyr) <-> ATP + L-tyrosine zwitterion + tRNA(Tyr) in the intracellular. L-Tyrosine:tRNA(Tyr) ligase (AMP-forming) (EC 6.1.1.1), encoded by xccb100_4025 or MetaCyc_GHW4_4118_MONOMER.
- H(+) + diphosphate(3-) + AMP + L-prolyl-tRNA(Pro) <-> L-proline + ATP + tRNA(Pro) in the intracellular. L-proline:tRNA(Pro) ligase (AMP-forming) (EC 6.1.1.15), encoded by xccb100_3716 or MetaCyc_GHW4_3802_MONOMER.

Genes: xccb100_3929, xccb100_1475, MetaCyc_GHW4_1501_MONOMER, MetaCyc_GHW4_1921_MONOMER, xccb100_3183, MetaCyc_GHW4_3250_MONOMER, xccb100_2699, MetaCyc_GHW4_2759_MONOMER, xccb100_2093, MetaCyc_GHW4_2138_MONOMER, xccb100_1708, xccb100_1709, MetaCyc_GHW4_1738_MONOMER, MetaCyc_GHW4_1739_MONOMER, xccb100_4045, MetaCyc_GHW4_4138_MONOMER, xccb100_3531, MetaCyc_GHW4_3614_MONOMER, xccb100_1928, MetaCyc_GHW4_1964_MONOMER, xccb100_4289, xccb100_4290, MetaCyc_GHW4_4387_MONOMER, MetaCyc_GHW4_4388_MONOMER, xccb100_1166, MetaCyc_GHW4_1190_MONOMER, xccb100_2666, MetaCyc_GHW4_2726_MONOMER, xccb100_2958, MetaCyc_GHW4_3020_MONOMER, xccb100_3709, MetaCyc_GHW4_3794_MONOMER, xccb100_2535, MetaCyc_GHW4_2593_MONOMER, xccb100_2141, xccb100_2689, MetaCyc_GHW4_2186_MONOMER, MetaCyc_GHW4_2749_MONOMER, xccb100_1541, MetaCyc_GHW4_1567_MONOMER, xccb100_1704, MetaCyc_GHW4_1734_MONOMER, xccb100_4109, MetaCyc_GHW4_4205_MONOMER, xccb100_4025, MetaCyc_GHW4_4118_MONOMER, xccb100_3716, MetaCyc_GHW4_3802_MONOMER, xccb100_0317

Subsystem: Aminoacyl-tRNA biosynthesis